PRPP synthesis in an organism or community that the file does not name
Subsystem of Model Exported from COBRA Toolbox (emilpaulitz/PCM), a genome-scale metabolic model of an organism or community that the file does not name. It holds 4 reactions and 4 genes.

reaction | equation | compartment | EC | gene rule | PMID
R5P diphosphokinase | Adenosine 5-triphosphate + D-Ribose 5-phosphate -> Adenosine 5-monophosphate + H+, proton + 5-Phosphoribosyl 1-pyrophosphate | chloroplast | 2.7.6.1 | ATTul_0_1G19580 | -
R5P diphosphokinase | Adenosine 5-triphosphate + D-Ribose 5-phosphate -> Adenosine 5-monophosphate + H+, proton + 5-Phosphoribosyl 1-pyrophosphate | chloroplast | 2.7.6.1 | ATTul_0_1G38960 | -
R5P diphosphokinase | Adenosine 5-triphosphate + D-Ribose 5-phosphate -> Adenosine 5-monophosphate + H+, proton + 5-Phosphoribosyl 1-pyrophosphate | chloroplast | 2.7.6.1 | ATTul_0_2G34360 | -
R5P diphosphokinase | Adenosine 5-triphosphate + D-Ribose 5-phosphate -> Adenosine 5-monophosphate + H+, proton + 5-Phosphoribosyl 1-pyrophosphate | chloroplast | 2.7.6.1 | ATTul_0_2G43310 | -